ethylene biosynthesis III (microbes) in an organism or community that the file does not name
Subsystem of bin_007 (David-Lee86/min-com-choc), a genome-scale metabolic model of an organism or community that the file does not name. It holds 7 reactions and 2 genes.

- 2 a siderophore-bound Fe(III) + NADH → 2 a siderophore-bound Fe(II) + NAD+ + H+ in the cytosol. NADH:Fe2+ oxidoreductase, no gene assigned.
- a siderophore-bound Fe(II) + H+ → a siderophore + Fe2+ in the cytosol. RXN-14960, no gene assigned.
- 2 dioxygen + 2 Fe2+ → 2 superoxide + 2 Fe3+ in the cytosol. RXN-12541, no gene assigned.
- 2 superoxide + 2 H+ → hydrogen peroxide + dioxygen in the cytosol. Superoxide:superoxide oxidoreductase, encoded by bin_007_contig14_296219_296797_-.
- hydrogen peroxide + Fe2+ → hydroxyl radical + OH- + Fe3+ in the cytosol. Fenton reaction, no gene assigned.
- 4-(methylsulfanyl)-2-oxobutanoate + hydroxyl radical → ethene + methanethiol + 2 CO2 in the cytosol. RXN-12539, no gene assigned.
- L-methionine + a 2-oxo carboxylate ⇌ 4-(methylsulfanyl)-2-oxobutanoate + a proteinogenic amino acid in the cytosol. L-methionine:2-oxo-acid aminotransferase, encoded by bin_007_contig14_38568_39719_+.

Genes: bin_007_contig14_296219_296797_-, bin_007_contig14_38568_39719_+